One subsystem of AGORA2 Escherichia coli KTE68, a genome-scale metabolic model of Escherichia coli KTE68, version 2.01: 7 reactions and 6 genes.

reaction | equation | compartment | EC | gene rule | PMID
carbamate hydro-lyase | Cyanate + Water -> Carbamate | cytosol | 4.2.1.104 | WP_000616247.1 or A1U9_RS25090 | -
carbamate hydro-lyase | Carbamate + 2 proton <-> Carbon dioxide + Ammonium | cytosol | 4.2.1.104 | WP_000616247.1 or A1U9_RS25090 | -
Cyanate C-N-lyase | Cyanate + proton + Bicarbonate <-> Carbamate + Carbon dioxide | cytosol | - | A1U9_RS25090 or WP_000616247.1 | -
NADH:hydroxylamine oxidoreductase | Water + Nicotinamide adenine dinucleotide + Ammonium <-> 2 proton + Hydroxylamine + Nicotinamide adenine dinucleotide - reduced | cytosol | - | A1U9_RS21990 or WP_000458817.1 | -
nitric oxide dioxygenase | Nicotinamide adenine dinucleotide - reduced + 2 Nitric oxide + 2 O2 -> proton + Nicotinamide adenine dinucleotide + 2 Nitrate | cytosol | 1.14.12.17 | 1182675.3.2975_88.peg | -
nitric oxide dioxygenase | Nicotinamide adenine dinucleotide phosphate - reduced + 2 Nitric oxide + 2 O2 -> proton + Nicotinamide adenine dinucleotide phosphate + 2 Nitrate | cytosol | 1.14.12.17 | 1182675.3.2975_88.peg | -
Ureidoglycolate hydrolase | Water + 2 proton + (-)-Ureidoglycolate -> Carbon dioxide + glyoxylate + 2 Ammonium | cytosol | 3.5.3.19 | A1U9_RS24300 | -

Genes: WP_000616247.1, A1U9_RS25090, A1U9_RS21990, WP_000458817.1, 1182675.3.2975_88.peg, A1U9_RS24300

Subsystem: Nitrogen metabolism